One subsystem of Gut microbiome atlas model msp_0428, a genome-scale metabolic model of Bacteroidales bacterium H5 (metagenomic species pangenome msp_0428): 11 reactions.
The model file names no subsystems; reactions are grouped by the subsystem or pathway that their identifiers have in BiGG, VMH, KEGG or MetaCyc, so a group may be only a fragment of its pathway.

1. L-Tyrosine:2-oxoglutarate aminotransferase, EC 2.6.1.1, 2.6.1.1, 2.6.1.9, 2.6.1.5, 2.6.1.57, 2.6.1.9
   2-Oxoglutarate + L-Tyrosine <=> L-Glutamate + p-hydroxyphenylpyruvate  (cytosol)

2. Chorismate hydroxymutase, EC 5.4.4.2, 5.4.99.6
   Chorismate <=> Isochorismate  (cytosol)

3. 2-succinyl-5-enolpyruvyl-6-hydroxy-3-cyclohexene-1-carboxylate, EC 2.2.1.9
   2-Oxoglutarate + H+ + Isochorismate => CO2 + 2-Succinyl-5-enolpyruvyl-6-hydroxy-3-cyclohexene-1-carboxylate  (cytosol)

4. 2-succinyl-6-hydroxy-2,4-cyclohexadiene-1-carboxylate synthase, EC 4.2.99.20
   2-Succinyl-5-enolpyruvyl-6-hydroxy-3-cyclohexene-1-carboxylate => Pyruvate + SHCHC  (cytosol)

5. O-succinylbenzoate-CoA synthase, EC 4.2.1.-, 4.2.1.113
   SHCHC => H2O + Succinylbenzoate  (cytosol)

6. O-Succinylbenzoate:CoA ligase (AMP-forming), EC 6.2.1.26
   ATP + CoA + H+ + Succinylbenzoate => PPi + AMP + Succinylbenzoyl-CoA  (cytosol)

7. rxn05024, EC 4.1.3.36
   H+ + Succinylbenzoyl-CoA => H2O + 1,4-Dihydroxy-2-naphthoyl-CoA  (cytosol)

8. rxn03397, EC 2.1.1.-
   S-Adenosyl-L-methionine + 2-Octaprenyl-6-methoxy-1,4-benzoquinone => S-Adenosyl-homocysteine + H+ + 2-Octaprenyl-3-methyl-6-methoxy-1,4-benzoquinone  (cytosol)

9. rxn04673, EC 2.5.1.-
   1-4-Dihydroxy-2-naphthoate + Phytyl diphosphate => CO2 + PPi + H+ + Demethylphylloquinone  (cytosol)

10. rxn04674, EC 2.1.1.-
   S-Adenosyl-L-methionine + Demethylphylloquinone => S-Adenosyl-homocysteine + H+ + Vitamin K1  (cytosol)

11. s-adenosylmethione:2-demethylmenaquinol methyltransferase, EC 2.1.1.-
   S-Adenosyl-L-methionine + H+ + 2dmmq7 => S-Adenosyl-homocysteine + mql7  (cytosol)

Subsystem: Ubiquinone and other terpenoid-quinone biosynthesis